# Selenocompound metabolism - Enterobacter cloacae subsp. cloacae ATCC 13047
KEGG pathway enc00450
Organism: Enterobacter cloacae subsp. cloacae ATCC 13047 (Prokaryotes > Bacteria > Enterobacteria > Enterobacter)
Projected from a reference pathway through KEGG orthologs, so not all of it need apply to this organism.
Class: Metabolism > Metabolism of other amino acids

## Reactions
* L-Selenocysteine => L-Alanine + Hydrogen selenide. L-Selenocysteine + Reduced acceptor <=> Hydrogen selenide + L-Alanine + Acceptor (R03599, EC 4.4.1.16). Catalysed by cysteine desulfurase / selenocysteine lyase: sufF (ECL_02366).
* Hydrogen selenide => Selenophosphoric acid. ATP + Hydrogen selenide + H2O <=> AMP + Selenophosphoric acid + Orthophosphate (R03595, EC 2.7.9.3). Catalysed by selenide, water dikinase: ECL_02462.
* L-Seryl-tRNA(Sec) + Selenophosphoric acid => L-Selenocysteinyl-tRNA(Sec). L-Seryl-tRNA(Sec) + Selenophosphoric acid <=> L-Selenocysteinyl-tRNA(Sec) + Orthophosphate (R08219, EC 2.9.1.1). Catalysed by L-seryl-tRNA(Ser) seleniumtransferase: ECL_00175, ECL_00648.
* Selenate => Adenylyl selenate. ATP + Selenate <=> Diphosphate + Adenylyl selenate (R04929, EC 2.7.7.4). Catalysed by sulfate adenylyltransferase subunit 1: ECL_04100; sulfate adenylyltransferase subunit 2: ECL_04101.
* Se-Methyl-L-selenocysteine => Methaneselenol. Se-Methyl-L-selenocysteine + H2O <=> Pyruvate + Ammonia + Methaneselenol (R09366, EC 4.4.1.1). Catalysed by cystathionine gamma-lyase: ECL_02361.
* L-Selenocysteine => L-Selenocystathionine. O-Phosphorylhomoserine + L-Selenocysteine <=> L-Selenocystathionine + Orthophosphate (R04944, EC 2.5.1.48). Catalysed by cystathionine gamma-synthase: ECL_05039.
* L-Selenocystathionine => Selenohomocysteine. L-Selenocystathionine + H2O <=> Selenohomocysteine + Ammonia + Pyruvate (R04941, EC 4.4.1.13). Catalysed by cysteine-S-conjugate beta-lyase: ECL_04330; cysteine-S-conjugate beta-lyase: ECL_02299.
* Selenohomocysteine => L-Selenomethionine. Selenohomocysteine + 5-Methyltetrahydropteroyltri-L-glutamate <=> L-Selenomethionine + Tetrahydropteroyltri-L-glutamate (R09365, EC 2.1.1.13, 2.1.1.14). Catalysed by 5-methyltetrahydrofolate--homocysteine methyltransferase: ECL_00270; 5-methyltetrahydropteroyltriglutamate--homocysteine methyltransferase: ECL_02095, ECL_04966.
* L-Selenomethionine => Methaneselenol. L-Selenomethionine + H2O <=> Methaneselenol + Ammonia + 2-Oxobutanoate (R04770, EC 4.4.1.1). Catalysed by cystathionine gamma-lyase: ECL_02361.
* L-Selenomethionine => Selenomethionyl-tRNA(Met). ATP + L-Selenomethionine + tRNA(Met) <=> AMP + Diphosphate + Selenomethionyl-tRNA(Met) (R04773, EC 6.1.1.10). Catalysed by methionyl-tRNA synthetase: ECL_03433.
* L-Selenocysteine => L-Selenocystathionine. O-Succinyl-L-homoserine + L-Selenocysteine <=> L-Selenocystathionine + Succinate (R04946, EC 2.5.1.48). Catalysed by cystathionine gamma-synthase: ECL_05039.
* Selenate => Selenite. Selenite + H2O + Ferricytochrome c <=> Selenate + Ferrocytochrome c (R07229, EC 1.97.1.9). Catalysed by Tat-targeted selenate reductase subunit YnfE: ECL_02189.
* Selenite => Hydrogen selenide. Hydrogen selenide + 3 NADP+ + 3 H2O <=> Selenite + 3 NADPH + 5 H+ (R03596, EC 1.8.1.9). Catalysed by thioredoxin reductase (NADPH): ECL_02762.
* Methylselenic acid => Methaneselenol. 2 NADPH + 2 H+ + Methylselenic acid <=> 2 NADP+ + 2 H2O + Methaneselenol (R09372, EC 1.8.1.9). Catalysed by thioredoxin reductase (NADPH): ECL_02762.
